BiGG (Jingyi-Cai/OptME): Purine and Pyrimidine Biosynthesis
Organism: an organism or community that the file does not name
43 reactions.
The model file names no subsystems; reactions are grouped by the subsystem or pathway that their identifiers have in BiGG, VMH, KEGG or MetaCyc, so a group may be only a fragment of its pathway.

1. Dihydoorotic acid dehydrogenase (quinone8) (DHORD2)
   (S)-Dihydroorotate + Ubiquinone-8 → Orotate + Ubiquinol-8  (cytosol)

2. Orotate phosphoribosyltransferase (ORPT), EC 2.4.2.10
   Orotidine 5'-phosphate + Diphosphate ⇌ Orotate + 5-Phospho-alpha-D-ribose 1-diphosphate  (cytosol)

3. Glutamine phosphoribosyldiphosphate amidotransferase (GLUPRT), EC 2.4.2.14
   L-Glutamine + H2O + 5-Phospho-alpha-D-ribose 1-diphosphate → L-Glutamate + Diphosphate + 5-Phospho-beta-D-ribosylamine  (cytosol)

4. Phosphoribosylglycinamide synthase (PRAGSr), EC 6.3.4.13
   ATP + Glycine + 5-Phospho-beta-D-ribosylamine → ADP + N1-(5-Phospho-D-ribosyl)glycinamide + H+ + Phosphate  (cytosol)

5. GAR transformylase-T (GART), EC 2.1.2, 2.1.2.-
   ATP + Formate + N1-(5-Phospho-D-ribosyl)glycinamide → ADP + N2-Formyl-N1-(5-phospho-D-ribosyl)glycinamide + H+ + Phosphate  (cytosol)

6. Phosphoribosylformylglycinamidine synthase (PRFGS), EC 6.3.5.3
   ATP + N2-Formyl-N1-(5-phospho-D-ribosyl)glycinamide + L-Glutamine + H2O → ADP + 2-(Formamido)-N1-(5-phospho-D-ribosyl)acetamidine + L-Glutamate + H+ + Phosphate  (cytosol)

7. Phosphoribosylaminoimidazole synthase (PRAIS), EC 6.3.3.1
   ATP + 2-(Formamido)-N1-(5-phospho-D-ribosyl)acetamidine → ADP + 5-amino-1-(5-phospho-D-ribosyl)imidazole + 2 H+ + Phosphate  (cytosol)

8. Phosphoribosylaminoimidazole carboxylase (AIRC2), EC 6.3.4.18
   5-amino-1-(5-phospho-D-ribosyl)imidazole + ATP + Bicarbonate → 5-phosphoribosyl-5-carboxyaminoimidazole + ADP + H+ + Phosphate  (cytosol)

9. Phosphoribosylaminoimidazole carboxylase (mutase rxn) (AIRC3), EC 5.4.99.18
   5-amino-1-(5-phospho-D-ribosyl)imidazole-4-carboxylate ⇌ 5-phosphoribosyl-5-carboxyaminoimidazole  (cytosol)

10. Phosphoribosylglycinamide formyltransferase (GARFT), EC 2.1.2.2
   10-Formyltetrahydrofolate + N1-(5-Phospho-D-ribosyl)glycinamide ⇌ N2-Formyl-N1-(5-phospho-D-ribosyl)glycinamide + H+ + 5,6,7,8-Tetrahydrofolate  (cytosol)

11. Phosphoribosylaminoimidazolecarboxamide formyltransferase (AICART), EC 2.1.2.3
   10-Formyltetrahydrofolate + 5-Amino-1-(5-Phospho-D-ribosyl)imidazole-4-carboxamide ⇌ 5-Formamido-1-(5-phospho-D-ribosyl)imidazole-4-carboxamide + 5,6,7,8-Tetrahydrofolate  (cytosol)

12. IMP cyclohydrolase (IMPC), EC 2.1.2.3, 3.5.4.10
   H2O + IMP ⇌ 5-Formamido-1-(5-phospho-D-ribosyl)imidazole-4-carboxamide  (cytosol)

13. ATP adenylyltransferase (ATPATF3), EC 2.7.7.53
   GDP + GTP + H+ → P1,P4-Bis(5'-guanosyl) tetraphosphate + Phosphate  (cytosol)

14. 3  5  cyclic nucleotide phosphodiesterase (PDE3)
   3 5 Cyclic IMP + H2O → H+ + IMP  (cytosol)

15. Adenylosuccinate synthase (ADSS), EC 6.3.4.4
   L-Aspartate + GTP + IMP → N6-(1,2-Dicarboxyethyl)-AMP + GDP + 2 H+ + Phosphate  (cytosol)

16. Adenylsuccinate lyase (ADSL1r), EC 4.3.2.2
   N6-(1,2-Dicarboxyethyl)-AMP ⇌ AMP + Fumarate  (cytosol)

17. Adenylosuccinate lyase (ADSL2r), EC 4.3.2.2
   (S)-2-[5-Amino-1-(5-phospho-D-ribosyl)imidazole-4-carboxamido]succinate ⇌ 5-Amino-1-(5-Phospho-D-ribosyl)imidazole-4-carboxamide + Fumarate  (cytosol)

18. Fumarate dependent DHORD (DHORDfum), EC 1.3.98.1
   (S)-Dihydroorotate + Fumarate → Orotate + Succinate  (cytosol)

19. IMP dehydrogenase (IMPD), EC 1.1.1.205
   H2O + IMP + Nicotinamide adenine dinucleotide → H+ + Nicotinamide adenine dinucleotide - reduced + Xanthosine 5'-phosphate  (cytosol)

20. GMP synthase (GMPS2), EC 6.3.5.2
   ATP + L-Glutamine + H2O + Xanthosine 5'-phosphate → AMP + L-Glutamate + GMP + 2 H+ + Diphosphate  (cytosol)

21. GMP reductase (GMPR), EC 1.7.1.7
   GMP + 2 H+ + Nicotinamide adenine dinucleotide phosphate - reduced → IMP + Nicotinamide adenine dinucleotide phosphate + Ammonium  (cytosol)

22. Guanylate kinase  GMPdATP (GK2), EC 2.7.4.8
   DATP + GMP ⇌ DADP + GDP  (cytosol)

23. GMP synthase (GMPS), EC 6.3.5.2
   ATP + Ammonium + Xanthosine 5'-phosphate → AMP + GMP + 2 H+ + Diphosphate  (cytosol)

24. 3  5  cyclic nucleotide phosphodiesterase (PDE5)
   3 5 Cyclic CMP + H2O → CMP + H+  (cytosol)

25. DHORTSn, EC 3.5.2.3
   (S)-Dihydroorotate + H2O ⇌ N-Carbamoyl-L-aspartate + H+  (nucleus)

26. Aminoimidazole riboside kinase (AIRSK)
   Aminoimidazole-riboside + ATP → ADP + 5-amino-1-(5-phospho-D-ribosyl)imidazole + H+  (cytosol)

27. Purine Nucleoside Phorphoramidase (PNSPA)
   GMP-N-?-(N-?-acetyl lysine methyl ester) 5'-phosphoramidate + H2O → GMP + N-?-acetyl lysine methyl ester  (cytosol)

28. MNXR70450 (BARB)
   H2O + Nicotinamide adenine dinucleotide + Uracil ⇌ Barbiturate + H+ + Nicotinamide adenine dinucleotide - reduced  (cytosol)

29. Aspartate carbamoyltransferase (ASPCT), EC 2.1.3.2
   L-Aspartate + Carbamoyl phosphate → N-Carbamoyl-L-aspartate + H+ + Phosphate  (cytosol)

30. Dihydroorotase (DHORTS), EC 3.5.2.3
   (S)-Dihydroorotate + H2O ⇌ N-Carbamoyl-L-aspartate + H+  (cytosol)

31. CTP synthase (glutamine) (CTPS2), EC 6.3.4.2
   ATP + L-Glutamine + H2O + UTP → ADP + CTP + L-Glutamate + 2 H+ + Phosphate  (cytosol)

32. Dihydroorotic acid (menaquinone-8) (DHORD5)
   (S)-Dihydroorotate + Menaquinone 8 → Menaquinol 8 + Orotate  (cytosol)

33. Orotidine-5'-phosphate decarboxylase (OMPDC), EC 4.1.1.23
   H+ + Orotidine 5'-phosphate → CO2 + UMP  (cytosol)

34. Phosphoribosylaminoimidazolesuccinocarboxamide synthase (PRASCSi), EC 6.3.2.6
   5-amino-1-(5-phospho-D-ribosyl)imidazole-4-carboxylate + L-Aspartate + ATP → (S)-2-[5-Amino-1-(5-phospho-D-ribosyl)imidazole-4-carboxamido]succinate + ADP + H+ + Phosphate  (cytosol)

35. ATP adenylyltransferase (ATPATF1), EC 2.7.7.53
   ADP + ATP + H+ → P1,P4-Bis(5'-adenosyl) tetraphosphate + Phosphate  (cytosol)

36. ATP adenylyltransferase (ATPATF2)
   ADP + GTP + H+ → P1 5 adenosyl P4 5 guanosyl tetraphosphate + Phosphate  (cytosol)

37. Dihydoorotic acid  ubiquinone 6   irreversible (DHORD4i), EC 1.3.3.1
   (S)-Dihydroorotate [cytosol] + Ubiquinone 6 [mitochondrion] → Orotate [cytosol] + Ubiquinol 6 [mitochondrion]

38. Dihydoorotic acid dehydrogenase  irreversible (DHORDi), EC 1.3.99.11
   (S)-Dihydroorotate + O2 → Hydrogen peroxide + Orotate  (cytosol)

39. 3  5  cyclic nucleotide phosphodiesterase (PDE2), EC 3.1.4.17
   3 5 Cyclic dAMP + H2O → DAMP + H+  (cytosol)

40. YUMP synthetase (YUMPS)
   Alpha-D-Ribose 5-phosphate + Uracil ⇌ H2O + Pseudouridine 5 phosphate  (cytosol)

41. ASPCTn, EC 2.1.3.2
   L-Aspartate + Carbamoyl phosphate → N-Carbamoyl-L-aspartate + H+ + Phosphate  (nucleus)

42. Pseudouridine kinase (PSURIK)
   ATP + Pseudouridine → ADP + H+ + Pseudouridine 5 phosphate  (cytosol)

43. Dihydoorotic acid dehydrogenase (plastoquinone) (DHORD3um)
   (S)-Dihydroorotate [cytosol] + Plastoquinone [thylakoid membrane] → Orotate [cytosol] + Plastoquinol [thylakoid membrane]